# Metabolic pathways - Burkholderia mallei ATCC 23344 (part 6 of 10)
KEGG pathway bma01100
Organism: Burkholderia mallei ATCC 23344 (Prokaryotes > Bacteria > Betaproteobacteria > Burkholderia)
Derived from the reference map by orthology, which does not show that the pathway is active here.

Thiamine biosynthesis, prokaryotes, AIR (+ DXP/glycine) => TMP/TPP (module M00895, partly present)
8. 4-Amino-5-hydroxymethyl-2-methylpyrimidine diphosphate + 2-(2-Carboxy-4-methylthiazol-5-yl)ethyl phosphate <=> Thiamin monophosphate. 4-Amino-5-hydroxymethyl-2-methylpyrimidine diphosphate + 2-(2-Carboxy-4-methylthiazol-5-yl)ethyl phosphate <=> Thiamin monophosphate + Diphosphate + CO2 (R10712, EC 2.5.1.3). Catalysed by thiamine-phosphate pyrophosphorylase: thiE (BMA2727).
9. Thiamin monophosphate <=> Thiamin diphosphate. ATP + Thiamin monophosphate <=> ADP + Thiamin diphosphate (R00617, EC 2.7.4.16). Catalysed by thiamine-monophosphate kinase: thiL (BMA2478).

Pyridoxal phosphate biosynthesis, erythrose-4P => pyridoxal-P (module M00124, partly present)
1. D-Erythrose 4-phosphate <=> 4-Phospho-D-erythronate. Reaction R01825. No gene is listed for this step.
2. 4-Phospho-D-erythronate <=> 2-Oxo-3-hydroxy-4-phosphobutanoate. Reaction R04210. No gene is listed for this step.
3. 2-Oxo-3-hydroxy-4-phosphobutanoate <=> O-Phospho-4-hydroxy-L-threonine. O-Phospho-4-hydroxy-L-threonine + 2-Oxoglutarate <=> 2-Oxo-3-hydroxy-4-phosphobutanoate + L-Glutamate (R05085, EC 2.6.1.52). Catalysed by phosphoserine aminotransferase: serC-1, serC-2.
4. O-Phospho-4-hydroxy-L-threonine <=> 2-Amino-3-oxo-4-phosphonooxybutyrate. O-Phospho-4-hydroxy-L-threonine + NAD+ <=> 2-Amino-3-oxo-4-phosphonooxybutyrate + NADH + H+ (R05681, EC 1.1.1.262). Catalysed by 4-hydroxythreonine-4-phosphate dehydrogenase: pdxA (BMA0210).
5. 2-Amino-3-oxo-4-phosphonooxybutyrate <=> 3-Amino-2-oxopropyl phosphate. 2-Amino-3-oxo-4-phosphonooxybutyrate <=> 3-Amino-2-oxopropyl phosphate + CO2 (R07406, EC 1.1.1.262). Catalysed by 4-hydroxythreonine-4-phosphate dehydrogenase: pdxA.
6. 3-Amino-2-oxopropyl phosphate <=> Pyridoxine phosphate. 3-Amino-2-oxopropyl phosphate + 1-Deoxy-D-xylulose 5-phosphate <=> Pyridoxine phosphate + Orthophosphate + 2 H2O (R05838, EC 2.6.99.2). Catalysed by pyridoxine 5-phosphate synthase: pdxJ (BMA0546).
7. Pyridoxine phosphate <=> Pyridoxal phosphate. Pyridoxine phosphate + Oxygen <=> Hydrogen peroxide + Pyridoxal phosphate (R00278, EC 1.4.3.5). Catalysed by pyridoxamine 5'-phosphate oxidase: pdxH (BMA0359).

Denitrification, nitrate => nitrogen (module M00529, partly present)
1. Nitrate <=> Nitrite. Reaction R00798 (narG, narH, BMA3132, narI), as in step 1 of module M00531.
2. Nitrite <=> Nitric oxide. Nitric oxide + H2O + Ferricytochrome c <=> Nitrite + Ferrocytochrome c + H+ (R00783, EC 1.7.2.1). Catalysed by nitrite reductase (NO-forming): BMAA0755, BMAA0798. Alternatively: Nitric oxide + H2O + Oxidized azurin <=> Nitrite + Reduced azurin + H+ (R00785, EC 1.7.2.1). Catalysed by nitrite reductase (NO-forming): BMAA0755, BMAA0798.
3. Nitric oxide <=> Nitrous oxide. 2 Nitric oxide + 2 Ferrocytochrome c + 2 H+ <=> Nitrous oxide + 2 Ferricytochrome c + H2O (R00294, EC 1.7.2.5). Catalysed by nitric oxide reductase subunit B: BMA0633, norB (BMAA0799).
4. Nitrous oxide <=> Nitrogen. Nitrogen + 2 Ferricytochrome c + H2O <=> Nitrous oxide + 2 Ferrocytochrome c + 2 H+ (R02804, EC 1.7.2.4). Catalysed by nitrous-oxide reductase: nosZ (BMA0995).

Glucuronate degradation, glucuronate => pyruvate + glyceraldehyde-3P (module M00061, partly present)
1. D-Glucuronate <=> D-Fructuronate. Reaction R01482. No gene is listed for this step.
2. D-Fructuronate <=> D-Mannonate. D-Mannonate + NAD+ <=> D-Fructuronate + NADH + H+ (R02454, EC 1.1.1.57). Catalysed by fructuronate reductase: BMAA0768.
3. D-Mannonate <=> 2-Dehydro-3-deoxy-D-gluconate. D-Mannonate <=> 2-Dehydro-3-deoxy-D-gluconate + H2O (R05606, EC 4.2.1.8). Catalysed by mannonate dehydratase: BMAA0766.
4. 2-Dehydro-3-deoxy-D-gluconate <=> 2-Dehydro-3-deoxy-6-phospho-D-gluconate. ATP + 2-Dehydro-3-deoxy-D-gluconate <=> ADP + 2-Dehydro-3-deoxy-6-phospho-D-gluconate (R01541, EC 2.7.1.45). Catalysed by 2-dehydro-3-deoxygluconokinase: kdgK (BMA0961), BMA1317.
5. 2-Dehydro-3-deoxy-6-phospho-D-gluconate <=> Pyruvate + D-Glyceraldehyde 3-phosphate. Reaction R05605 (eda), as in step 4 of module M00008.

Purine degradation, xanthine => urea (module M00546, partly present)
1. Xanthine <=> Urate. Reaction R02103 (BMA2042, BMA2041), as in step 7 of module M00958.
2. Urate <=> 5-Hydroxyisourate. Reaction R02106 or R09514. No gene is listed for this step.
3. 5-Hydroxyisourate <=> 5-Hydroxy-2-oxo-4-ureido-2,5-dihydro-1H-imidazole-5-carboxylate. Reaction R06601. No gene is listed for this step.
4. 5-Hydroxy-2-oxo-4-ureido-2,5-dihydro-1H-imidazole-5-carboxylate <=> (S)-Allantoin. 5-Hydroxy-2-oxo-4-ureido-2,5-dihydro-1H-imidazole-5-carboxylate <=> (S)-Allantoin + CO2 (R06604, EC 4.1.1.97). Catalysed by 2-oxo-4-hydroxy-4-carboxy-5-ureidoimidazoline decarboxylase: BMA1507.
5. (S)-Allantoin <=> Allantoate. (S)-Allantoin + H2O <=> Allantoate (R02425, EC 3.5.2.5). Catalysed by allantoinase: BMA1508.
6. Allantoate <=> Urea. Allantoate + H2O <=> (S)-Ureidoglycolate + Urea (R02422, EC 3.5.3.4). Catalysed by allantoicase: BMA1505, BMA2460.

GABA (gamma-Aminobutyrate) shunt (module M00027, partly present)
1. L-Glutamate <=> 4-Aminobutanoate. Reaction R00261. No gene is listed for this step.
2. 4-Aminobutanoate <=> Succinate semialdehyde. 4-Aminobutanoate + 2-Oxoglutarate <=> Succinate semialdehyde + L-Glutamate (R01648, EC 2.6.1.19). Catalysed by 4-aminobutyrate aminotransferase: gabT (BMAA1480).
3. Succinate semialdehyde <=> Succinate. Succinate semialdehyde + NAD+ + H2O <=> Succinate + NADH + H+ (R00713, EC 1.2.1.16). Catalysed by succinate-semialdehyde dehydrogenase / glutarate-semialdehyde dehydrogenase: gabD (BMAA1481). Alternatively: Succinate semialdehyde + NADP+ + H2O <=> Succinate + NADPH + H+ (R00714, EC 1.2.1.16, 1.2.1.79). Catalysed by succinate-semialdehyde dehydrogenase / glutarate-semialdehyde dehydrogenase: gabD.

C1-unit interconversion, prokaryotes (module M00140, partly present)
1. Tetrahydrofolate <=> 5,10-Methylenetetrahydrofolate. Reaction R00945 (glyA-1, glyA-2), as in step 4 of module M00975.
2. 5,10-Methylenetetrahydrofolate <=> 5,10-Methenyltetrahydrofolate. 5,10-Methylenetetrahydrofolate + NADP+ <=> 5,10-Methenyltetrahydrofolate + NADPH (R01220, EC 1.5.1.5). Catalysed by methylenetetrahydrofolate dehydrogenase (NADP+) / methenyltetrahydrofolate cyclohydrolase: folD (BMA1724).
3. 5,10-Methenyltetrahydrofolate <=> 10-Formyltetrahydrofolate. 5,10-Methenyltetrahydrofolate + H2O <=> 10-Formyltetrahydrofolate + H+ (R01655, EC 3.5.4.9). Catalysed by methylenetetrahydrofolate dehydrogenase (NADP+) / methenyltetrahydrofolate cyclohydrolase: folD.
4. 10-Formyltetrahydrofolate <=> Tetrahydrofolate. Reaction R00943. No gene is listed for this step.

Isoleucine biosynthesis, pyruvate => 2-oxobutanoate (module M00535, partly present)
1. Pyruvate <=> (R)-2-Methylmalate. Reaction R07399. No gene is listed for this step.
2. (R)-2-Methylmalate <=> 2-Methylmaleate. (R)-2-Methylmalate <=> 2-Methylmaleate + H2O (R03896, EC 4.2.1.35). Catalysed by 3-isopropylmalate/(R)-2-methylmalate dehydratase large subunit: leuC; 3-isopropylmalate/(R)-2-methylmalate dehydratase small subunit: leuD.
3. 2-Methylmaleate <=> D-erythro-3-Methylmalate. 2-Methylmaleate + H2O <=> D-erythro-3-Methylmalate (R03898, EC 4.2.1.35). Catalysed by 3-isopropylmalate/(R)-2-methylmalate dehydratase large subunit: leuC; 3-isopropylmalate/(R)-2-methylmalate dehydratase small subunit: leuD.
4. D-erythro-3-Methylmalate <=> 2-Oxobutanoate. 2-Oxobutanoate + CO2 + NADH + H+ <=> D-erythro-3-Methylmalate + NAD+ (R00994, EC 1.1.1.85). Catalysed by 3-isopropylmalate dehydrogenase: leuB.

Und-P-alpha-L-Ara4N biosynthesis, UDP-Glc => UDP-L-Ara4FN => Und-P-alpha-L-Ara4N (module M00761, partly present)
1. UDP-glucose <=> UDP-glucuronate. UDP-glucose + H2O + 2 NAD+ <=> UDP-glucuronate + 2 NADH + 2 H+ (R00286, EC 1.1.1.22). Catalysed by UDPglucose 6-dehydrogenase: ugd (BMA0423).
2. UDP-glucuronate <=> UDP-L-Ara4O. Reaction R07658. No gene is listed for this step.
3. UDP-L-Ara4O <=> UDP-L-Ara4N. Reaction R07659. No gene is listed for this step.
4. UDP-L-Ara4N <=> UDP-L-Ara4FN. Reaction R07660. No gene is listed for this step.
5. UDP-L-Ara4FN <=> Undecaprenyl phosphate alpha-L-Ara4FN. UDP-L-Ara4FN + di-trans,poly-cis-Undecaprenyl phosphate <=> Undecaprenyl phosphate alpha-L-Ara4FN + UDP (R07661, EC 2.4.2.53). Catalysed by undecaprenyl-phosphate 4-deoxy-4-formamido-L-arabinose transferase: BMA1391.
6. Undecaprenyl phosphate alpha-L-Ara4FN <=> Undecaprenyl phosphate alpha-L-Ara4N. Undecaprenyl phosphate alpha-L-Ara4FN + H2O <=> Undecaprenyl phosphate alpha-L-Ara4N + Formate (R07662, EC 3.5.1.-). Catalysed by undecaprenyl phosphate-alpha-L-ara4FN deformylase: BMA1394.

Trehalose biosynthesis, D-glucose-1P => trehalose (module M00565, partly present)
1. D-Glucose 1-phosphate <=> ADP-glucose. Reaction R00948. No gene is listed for this step.
2. ADP-glucose <=> Amylose. Reaction R02421. No gene is listed for this step.
3. Amylose <=> Starch. Reaction R02110. No gene is listed for this step.
4. Starch <=> Maltodextrin. Starch + n H2O <=> (n+1) Maltodextrin (R11261, EC 3.2.1.68). Catalysed by isoamylase: BMA0819.
5. Maltodextrin <=> 1-alpha-D-[(1->4)-alpha-D-Glucosyl](n-1)-alpha-D-glucopyranoside (R01824, EC 5.4.99.15). Catalysed by (1->4)-alpha-D-glucan 1-alpha-D-glucosylmutase: BMA0816.
6. 1-alpha-D-[(1->4)-alpha-D-Glucosyl](n-1)-alpha-D-glucopyranoside <=> alpha,alpha-Trehalose. 1-alpha-D-[(1->4)-alpha-D-Glucosyl](n-1)-alpha-D-glucopyranoside + H2O <=> alpha,alpha-Trehalose + Maltodextrin (R11256, EC 3.2.1.141). Catalysed by maltooligosyltrehalose trehalohydrolase: BMA0818.

Catechol ortho-cleavage, catechol => 3-oxoadipate (module M00568, partly present)
1. Catechol <=> cis,cis-Muconate. Catechol + Oxygen <=> cis,cis-Muconate (R00817, EC 1.13.11.1). Catalysed by catechol 1,2-dioxygenase: catA (BMAA0199).
2. cis,cis-Muconate <=> (S)-5-Oxo-2,5-dihydrofuran-2-acetate (R06989, EC 5.5.1.1). Catalysed by muconate cycloisomerase: catB (BMAA0200).
3. (S)-5-Oxo-2,5-dihydrofuran-2-acetate <=> 2-Oxo-2,3-dihydrofuran-5-acetate (R06990, EC 5.3.3.4). Catalysed by muconolactone D-isomerase: catC (BMAA0198).
4. 2-Oxo-2,3-dihydrofuran-5-acetate <=> 3-Oxoadipate. Reaction R02991. No gene is listed for this step.

Ketone body biosynthesis, acetyl-CoA => acetoacetate/3-hydroxybutyrate/acetone (module M00088, partly present)
1. Acetyl-CoA <=> Acetoacetyl-CoA. Reaction R00238 (fadA, BMA1316, phbA, BMA1436, BMA0199), as in step 28 of module M00087.
2. Acetoacetyl-CoA + Acetyl-CoA <=> (S)-3-Hydroxy-3-methylglutaryl-CoA. Reaction R01978. No gene is listed for this step.
3. (S)-3-Hydroxy-3-methylglutaryl-CoA <=> Acetoacetate + Acetyl-CoA. Reaction R01360. No gene is listed for this step.
4. Acetoacetate <=> (R)-3-Hydroxybutanoate. (R)-3-Hydroxybutanoate + NAD+ <=> Acetoacetate + NADH + H+ (R01361, EC 1.1.1.30). Catalysed by 3-hydroxybutyrate dehydrogenase: bdhA-1 (BMAA0017), bdhA-2 (BMAA0876).
5. From the product of step 3: Acetoacetate <=> Acetone. Acetoacetate <=> Acetone + CO2 (R01366, EC 4.1.1.4). Catalysed by acetoacetate decarboxylase: adc (BMAA0018).

Thiamine salvage pathway, HMP/HET => TMP (module M00899, partly present)
1. 5-(2-Hydroxyethyl)-4-methylthiazole <=> 4-Methyl-5-(2-phosphooxyethyl)thiazole. Reaction R04448. No gene is listed for this step.
2. New starting compound: 4-Amino-5-hydroxymethyl-2-methylpyrimidine <=> 4-Amino-2-methyl-5-(phosphooxymethyl)pyrimidine. ATP + 4-Amino-5-hydroxymethyl-2-methylpyrimidine <=> ADP + 4-Amino-2-methyl-5-(phosphooxymethyl)pyrimidine (R03471, EC 2.7.1.49). Catalysed by hydroxymethylpyrimidine/phosphomethylpyrimidine kinase: thiD, BMA2000.
3. 4-Amino-2-methyl-5-(phosphooxymethyl)pyrimidine <=> 4-Amino-5-hydroxymethyl-2-methylpyrimidine diphosphate. Reaction R04509 (thiD, BMA2000), as in step 7 of module M00895.
4. 4-Amino-5-hydroxymethyl-2-methylpyrimidine diphosphate + 4-Methyl-5-(2-phosphooxyethyl)thiazole <=> Thiamin monophosphate. 4-Amino-5-hydroxymethyl-2-methylpyrimidine diphosphate + 4-Methyl-5-(2-phosphooxyethyl)thiazole <=> Diphosphate + Thiamin monophosphate (R03223, EC 2.5.1.3). Catalysed by thiamine-phosphate pyrophosphorylase: thiE.

C10-C20 isoprenoid biosynthesis, bacteria (module M00364, partly present)
1. Dimethylallyl diphosphate + Isopentenyl diphosphate <=> Geranyl diphosphate. Dimethylallyl diphosphate + Isopentenyl diphosphate <=> Diphosphate + Geranyl diphosphate (R01658, EC 2.5.1.1). Catalysed by farnesyl diphosphate synthase: ispA (BMAA0329).
2. Geranyl diphosphate + Isopentenyl diphosphate <=> trans,trans-Farnesyl diphosphate. Geranyl diphosphate + Isopentenyl diphosphate <=> Diphosphate + trans,trans-Farnesyl diphosphate (R02003, EC 2.5.1.10). Catalysed by farnesyl diphosphate synthase: ispA.
3. trans,trans-Farnesyl diphosphate + Isopentenyl diphosphate <=> Geranylgeranyl diphosphate. Reaction R02061. No gene is listed for this step.

Methionine degradation (module M00035, partly present)
1. L-Methionine <=> S-Adenosyl-L-methionine. Orthophosphate + Diphosphate + S-Adenosyl-L-methionine <=> ATP + L-Methionine + H2O (R00177, EC 2.5.1.6). Catalysed by S-adenosylmethionine synthetase: metK (BMA3262).
2. S-Adenosyl-L-methionine <=> S-Adenosyl-L-homocysteine. Reaction R04858. No gene is listed for this step.
3. S-Adenosyl-L-homocysteine <=> L-Homocysteine. S-Adenosyl-L-homocysteine + H2O <=> Adenosine + L-Homocysteine (R00192, EC 3.13.2.1). Catalysed by adenosylhomocysteinase: ahcY (BMA2842).
4. L-Serine + L-Homocysteine <=> L-Cystathionine. Reaction R01290. No gene is listed for this step.

Polyamine biosynthesis, arginine => agmatine => putrescine => spermidine (module M00133, partly present)
1. L-Arginine <=> Agmatine. L-Arginine <=> Agmatine + CO2 (R00566, EC 4.1.1.19). Catalysed by arginine decarboxylase: BMA0715.
2. Agmatine <=> Putrescine. Reaction R01157. No gene is listed for this step.
3. New starting compound: S-Adenosyl-L-methionine <=> S-Adenosylmethioninamine. Reaction R00178. No gene is listed for this step.
4. S-Adenosylmethioninamine + Putrescine <=> Spermidine. S-Adenosylmethioninamine + Putrescine <=> 5'-Methylthioadenosine + Spermidine (R01920, EC 2.5.1.16). Catalysed by spermidine synthase: BMA2470.

Galactose degradation, Leloir pathway, galactose => alpha-D-glucose-1P (module M00632, partly present)
1. D-Galactose <=> alpha-D-Galactose (R10619, EC 5.1.3.3). Catalysed by aldose 1-epimerase: BMA2482.
2. alpha-D-Galactose <=> alpha-D-Galactose 1-phosphate. Reaction R01092. No gene is listed for this step.
3. alpha-D-Galactose 1-phosphate + UDP-glucose <=> UDP-alpha-D-galactose + D-Glucose 1-phosphate. Reaction R00955. No gene is listed for this step.
4. UDP-alpha-D-galactose <=> UDP-glucose. UDP-glucose <=> UDP-alpha-D-galactose (R00291, EC 5.1.3.2). Catalysed by UDP-glucose 4-epimerase: galE (BMA2195).

Dimethylsulfoniopropionate (DMSP) degradation, demethylation pathway, DMSP => methanethiol (module M00990, partly present)
1. S,S-Dimethyl-beta-propiothetin <=> 3-(Methylthio)propanoate. Reaction R10333. No gene is listed for this step.
2. 3-(Methylthio)propanoate <=> 3-(Methylthio)propanoyl-CoA. ATP + 3-(Methylthio)propanoate + CoA <=> AMP + Diphosphate + 3-(Methylthio)propanoyl-CoA (R10820, EC 6.2.1.44). Catalysed by 3-(methylthio)propionyl---CoA ligase: BMA1439, BMAA1394.
3. 3-(Methylthio)propanoyl-CoA <=> 3-(Methylthio)acryloyl-CoA. 3-(Methylthio)propanoyl-CoA + Acceptor <=> 3-(Methylthio)acryloyl-CoA + Reduced acceptor (R11130, EC 1.3.99.41). Catalysed by 3-(methylsulfanyl)propanoyl-CoA dehydrogenase: BMA0197.
4. 3-(Methylthio)acryloyl-CoA <=> Methanethiol + Acetaldehyde. Reaction R10936. No gene is listed for this step.

Further reactions
  3-Oxopropanoate <=> 3-Hydroxypropanoate. 3-Hydroxypropanoate + NADP+ <=> 3-Oxopropanoate + NADPH + H+ (R09289, EC 1.1.1.-). Catalysed by 3-hydroxypropanoate dehydrogenase: BMAA1342; 3-hydroxy acid dehydrogenase / malonic semialdehyde reductase: BMA2076.
  3-Hydroxypropionyl-CoA <=> Propenoyl-CoA. 3-Hydroxypropionyl-CoA <=> Propenoyl-CoA + H2O (R03045, EC 4.2.1.17). Catalysed by enoyl-CoA hydratase: BMAA0544.
  (3S)-Citramalyl-CoA <=> Acetyl-CoA + Pyruvate (R00237, EC 4.1.3.25). Catalysed by (S)-citramalyl-CoA lyase: BMAA1653.
  trans,trans-Farnesyl diphosphate <=> Presqualene diphosphate. 2 trans,trans-Farnesyl diphosphate <=> Diphosphate + Presqualene diphosphate (R00702, EC 2.5.1.21). Catalysed by farnesyl-diphosphate farnesyltransferase: BMAA1840.
  Presqualene diphosphate <=> Squalene. Presqualene diphosphate + NADPH + H+ <=> Diphosphate + Squalene + NADP+ (R02872, EC 2.5.1.21). Catalysed by farnesyl-diphosphate farnesyltransferase: BMAA1840.
  2-Hydroxymuconate <=> gamma-Oxalocrotonate (R03966, EC 5.3.2.6). Catalysed by 4-oxalocrotonate tautomerase: BMAA0292.
  2-Hydroxy-5-methyl-cis,cis-muconate <=> 2-Oxo-5-methyl-cis-muconate (R05389, EC 5.3.2.6). Catalysed by 4-oxalocrotonate tautomerase: BMAA0292.
  3-Oxo-OPC8-CoA <=> OPC6-CoA. OPC6-CoA + Acetyl-CoA <=> CoA + 3-Oxo-OPC8-CoA (R07891, EC 2.3.1.16). Catalysed by acetyl-CoA acyltransferase: BMA1436, BMA0199.
  3-Oxo-OPC6-CoA <=> OPC4-CoA. OPC4-CoA + Acetyl-CoA <=> CoA + 3-Oxo-OPC6-CoA (R07895, EC 2.3.1.16). Catalysed by acetyl-CoA acyltransferase: BMA1436, BMA0199.
  3-Oxo-OPC4-CoA <=> (+)-7-Isojasmonic acid CoA. (+)-7-Isojasmonic acid CoA + Acetyl-CoA <=> CoA + 3-Oxo-OPC4-CoA (R07899, EC 2.3.1.16). Catalysed by acetyl-CoA acyltransferase: BMA1436, BMA0199.
  Acetoacetyl-CoA <=> (R)-3-Hydroxybutanoyl-CoA. (R)-3-Hydroxybutanoyl-CoA + NADP+ <=> Acetoacetyl-CoA + NADPH + H+ (R01977, EC 1.1.1.36). Catalysed by acetoacetyl-CoA reductase: phbB-1 (BMA1320), phbB-2 (BMAA0166).
  2-Oxoglutarate <=> L-Glutamate. L-Glutamate + NADP+ + H2O <=> 2-Oxoglutarate + Ammonia + NADPH + H+ (R00248, EC 1.4.1.13, 1.4.1.3). Catalysed by glutamate dehydrogenase (NAD(P)+): gdhA (BMA2439); glutamate synthase (NADPH) large chain: gltB (BMA2736); glutamate synthase (NADPH) small chain: gltD (BMA2735).
  D-Erythrose 4-phosphate + Glycerone phosphate <=> Sedoheptulose 1,7-bisphosphate. Sedoheptulose 1,7-bisphosphate <=> Glycerone phosphate + D-Erythrose 4-phosphate (R01829, EC 4.1.2.13). Catalysed by fructose-bisphosphate aldolase, class II: cbbA.
  5'-Methylthioadenosine <=> 5-Methylthio-D-ribose. 5'-Methylthioadenosine + H2O <=> Adenine + 5-Methylthio-D-ribose (R01401, EC 3.2.2.9). Catalysed by adenosylhomocysteine nucleosidase: BMA0929.
  5'-Methylthioadenosine <=> S-Methyl-5-thio-D-ribose 1-phosphate. 5'-Methylthioadenosine + Orthophosphate <=> Adenine + S-Methyl-5-thio-D-ribose 1-phosphate (R01402, EC 2.4.2.28). Catalysed by purine-nucleoside/S-methyl-5'-thioadenosine phosphorylase / adenosine deaminase: BMA1323.
  4-Methylthio-2-oxobutanoic acid <=> L-Methionine. 4-Methylthio-2-oxobutanoic acid + L-Glutamate <=> L-Methionine + 2-Oxoglutarate (R07396, EC 2.6.1.57). Catalysed by aromatic-amino-acid transaminase: tyrB-1, tyrB-2.
  Geranylgeranyl diphosphate <=> Prephytoene diphosphate. 2 Geranylgeranyl diphosphate <=> Diphosphate + Prephytoene diphosphate (R02065, EC 2.5.1.32). Catalysed by 15-cis-phytoene synthase: BMA1482.
  Prephytoene diphosphate <=> 15-cis-Phytoene. Prephytoene diphosphate <=> Diphosphate + 15-cis-Phytoene (R04218, EC 2.5.1.32). Catalysed by 15-cis-phytoene synthase: BMA1482.
  trans-Anhydromevalonate 5-phosphate <=> Isopentenyl phosphate. trans-Anhydromevalonate 5-phosphate <=> Isopentenyl phosphate + CO2 (R12895, EC 4.1.1.126). Catalysed by flavin prenyltransferase: ubiX.
  5-Methylphenazine-1-carboxylate <=> Pyocyanine. 5-Methylphenazine-1-carboxylate + NADH + Oxygen <=> Pyocyanine + NAD+ + CO2 + H2O (R11346, EC 1.14.13.218). Catalysed by 5-methylphenazine-1-carboxylate 1-monooxygenase: BMAA0391.
  5-Oxopentanoate <=> Glutarate. 5-Oxopentanoate + NAD+ + H2O <=> Glutarate + NADH + H+ (R02401, EC 1.2.1.20). Catalysed by succinate-semialdehyde dehydrogenase / glutarate-semialdehyde dehydrogenase: gabD.
  Glutarate <=> Glutaryl-CoA. Glutarate + Succinyl-CoA <=> Glutaryl-CoA + Succinate (R13035, EC 2.8.3.-). Catalysed by glutaryl-CoA transferase: BMA0894.
  Glutaryl-CoA <=> Crotonoyl-CoA. Glutaryl-CoA + Electron-transferring flavoprotein <=> Crotonoyl-CoA + Reduced electron-transferring flavoprotein + CO2 (R02488, EC 1.3.8.6). Catalysed by glutaryl-CoA dehydrogenase: gcdH (BMA2064).
  Delta1-Piperideine-2-carboxylate <=> L-Pipecolate. L-Pipecolate + NADP+ <=> Delta1-Piperideine-2-carboxylate + NADPH + H+ (R02203, EC 1.5.1.1, 1.5.1.21). Catalysed by delta1-piperideine-2-carboxylate reductase: BMAA1423; 1-piperideine-2-carboxylate/1-pyrroline-2-carboxylate reductase [NAD(P)H]: BMAA1290.
  L-2-Aminoadipate 6-semialdehyde <=> L-2-Aminoadipate (R13037). Catalysed by L-aminoadipate-semialdehyde dehydrogenase: BMAA0779.
  L-2-Aminoadipate <=> 2-Oxoadipate. L-2-Aminoadipate + 2-Oxoglutarate <=> 2-Oxoadipate + L-Glutamate (R01939, EC 2.6.1.39). Catalysed by 2-aminoadipate transaminase: BMA1952, BMAA0778.
  Hydroxypyruvate <=> D-Glycerate. D-Glycerate + NAD+ <=> Hydroxypyruvate + NADH + H+ (R01388, EC 1.1.1.81). Catalysed by glyoxylate/hydroxypyruvate/2-ketogluconate reductase: BMA0513.
  D-Glycerate <=> 2-Phospho-D-glycerate. D-Glycerate + ATP <=> 2-Phospho-D-glycerate + ADP (R08572, EC 2.7.1.165). Catalysed by glycerate 2-kinase: glxK (BMA1468).
  2-Phosphoglycolate <=> Glycolate. 2-Phosphoglycolate + H2O <=> Glycolate + Orthophosphate (R01334, EC 3.1.3.18). Catalysed by phosphoglycolate phosphatase: gph-2 (BMAA0534).
  Glycolate + Oxygen <=> Glyoxylate + Hydrogen peroxide (R00475, EC 1.1.3.15). Catalysed by glycolate dehydrogenase FAD-linked subunit: glcD (BMA2414); glycolate dehydrogenase FAD-binding subunit: glcE (BMA2413); glycolate dehydrogenase iron-sulfur subunit: glcF (BMA2412).
  Glyoxylate + L-Glutamate <=> 2-Oxoglutarate + Glycine. Glycine + 2-Oxoglutarate <=> Glyoxylate + L-Glutamate (R00372, EC 2.6.1.-). Catalysed by 2-aminoadipate transaminase: BMA1952, BMAA0778.
  Glyoxylate <=> Glycine. L-Alanine + Glyoxylate <=> Pyruvate + Glycine (R00369, EC 2.6.1.-). Catalysed by 2-aminoadipate transaminase: BMA1952, BMAA0778.
  Hydroxypyruvate <=> D-Glycerate. D-Glycerate + NADP+ <=> Hydroxypyruvate + NADPH + H+ (R01392, EC 1.1.1.79, 1.1.1.81). Catalysed by glyoxylate/hydroxypyruvate/2-ketogluconate reductase: BMA0513.
  D-Ribulose 1-phosphate <=> Glycerone phosphate. D-Ribulose 1-phosphate <=> Glycerone phosphate + Glycolaldehyde (R12696, EC 4.1.2.17). Catalysed by L-fuculose-phosphate aldolase: BMA1957.
  Demethylmenaquinol <=> Menaquinol. Demethylmenaquinol + S-Adenosyl-L-methionine <=> Menaquinol + S-Adenosyl-L-homocysteine (R09736, EC 2.1.1.163). Catalysed by demethylmenaquinone methyltransferase / 2-methoxy-6-polyprenyl-1,4-benzoquinol methylase: ubiE.
  Xylitol <=> D-Xylulose. Xylitol + NAD+ <=> D-Xylulose + NADH + H+ (R01896, EC 1.1.1.9). Catalysed by D-xylulose reductase: BMAA1076.
  D-Xylulose <=> D-Xylulose 5-phosphate. ATP + D-Xylulose <=> ADP + D-Xylulose 5-phosphate (R01639, EC 2.7.1.17). Catalysed by xylulokinase: xylB-1 (BMA0343), xylB-2 (BMAA1079).
  trans-Cinnamate <=> cis-3-(3-Carboxyethenyl)-3,5-cyclohexadiene-1,2-diol. trans-Cinnamate + Oxygen + NADH + H+ <=> cis-3-(3-Carboxyethenyl)-3,5-cyclohexadiene-1,2-diol + NAD+ (R06783, EC 1.14.12.19). Catalysed by 3-phenylpropionate/trans-cinnamate dioxygenase ferredoxin reductase component: BMAA1326; 3-phenylpropionate/trans-cinnamate dioxygenase ferredoxin component: BMAA1338.
  trans-3-Hydroxycinnamate <=> trans-2,3-Dihydroxycinnamate. trans-3-Hydroxycinnamate + Oxygen + NADH + H+ <=> trans-2,3-Dihydroxycinnamate + H2O + NAD+ (R06787, EC 1.14.13.127). Catalysed by 3-(3-hydroxy-phenyl)propionate hydroxylase: BMA2059.
  p-Tolualdehyde <=> Toluate. p-Tolualdehyde + NADP+ + H2O <=> Toluate + NADPH + H+ (R05289, EC 1.2.1.28). Catalysed by benzaldehyde dehydrogenase (NAD): BMA0347.
  2-Methylbenzaldehyde <=> o-Toluate. 2-Methylbenzaldehyde + NADP+ + H2O <=> o-Toluate + NADPH + H+ (R05663, EC 1.2.1.28). Catalysed by benzaldehyde dehydrogenase (NAD): BMA0347.
  3-Methylbenzaldehyde <=> m-Methylbenzoate. 3-Methylbenzaldehyde + NADP+ + H2O <=> m-Methylbenzoate + NADPH + H+ (R05664, EC 1.2.1.28). Catalysed by benzaldehyde dehydrogenase (NAD): BMA0347.
  Tetracycline <=> Chlortetracycline. Tetracycline + FADH2 + Cl- + Oxygen + H+ <=> Chlortetracycline + FAD + 2 H2O (R11478, EC 1.14.19.49). Catalysed by tetracycline 7-halogenase / FADH2 O2-dependent halogenase: prnC (BMAA1201).
  3,4-Dihydroxy-L-phenylalanine <=> 4,5-seco-Dopa. 3,4-Dihydroxy-L-phenylalanine + Oxygen <=> 4,5-seco-Dopa (R08836, EC 1.13.11.-). Catalysed by 4,5-DOPA dioxygenase extradiol: BMAA0500.
  Isopenicillin N <=> Penicillin N (R04147, EC 5.1.1.17). Catalysed by isopenicillin-N epimerase: BMAA0692.
  N-Acetyl-L-citrulline <=> L-Citrulline. N-Acetyl-L-citrulline + H2O <=> Acetate + L-Citrulline (R09107, EC 3.5.1.16). Catalysed by acetylornithine deacetylase: argE.
  Anthraniloyl-CoA <=> 2-Methylquinolin-4-ol. Anthraniloyl-CoA + 2 Malonyl-CoA <=> 2-Methylquinolin-4-ol + 3 CO2 + 3 CoA (R12049, EC 2.3.1.-). Catalysed by acyl carrier protein: acpP (BMA0533), BMA2879.
  Indoleglycerol phosphate <=> Indole. Indoleglycerol phosphate <=> Indole + D-Glyceraldehyde 3-phosphate (R02340, EC 4.2.1.20). Catalysed by tryptophan synthase alpha chain: trpA; tryptophan synthase beta chain: trpB.
  Acetate <=> Acetyl-CoA. ATP + Acetate + CoA <=> AMP + Diphosphate + Acetyl-CoA (R00235, EC 6.2.1.1). Catalysed by acetyl-CoA synthetase: acsA (BMA0802), acs (BMAA1794).
  L-Gulonate <=> L-Gulono-1,4-lactone. L-Gulono-1,4-lactone + H2O <=> L-Gulonate (R02933, EC 3.1.1.17). Catalysed by gluconolactonase: BMAA0036.
  5,10-Methylenetetrahydrofolate <=> 5-Methyltetrahydrofolate. 5-Methyltetrahydrofolate + NAD+ <=> 5,10-Methylenetetrahydrofolate + NADH + H+ (R07168, EC 1.5.1.54). Catalysed by methylenetetrahydrofolate reductase (NADH): metF (BMA2840).
  L-4-Hydroxyphenylglycine + L-Arginine + L-Serine <=> Nocardicin G. 5 ATP + 3 L-4-Hydroxyphenylglycine + L-Arginine + L-Serine + H2O <=> 5 AMP + 5 Diphosphate + Nocardicin G + L-4-Hydroxyphenylglycyl-L-arginine (R10880). Catalysed by MbtH protein: BMA1190, BMAA1118.
  5-Aminopentanal <=> 5-Aminopentanoate. 5-Aminopentanal + NAD+ + H2O <=> 5-Aminopentanoate + NADH + H+ (R12215, EC 1.2.1.19). Catalysed by aminobutyraldehyde dehydrogenase: BMAA1451.
  Phosphoenolpyruvate <=> 3-Phosphonopyruvate (R00661, EC 5.4.2.9). Catalysed by phosphoenolpyruvate phosphomutase: pepM (BMAA1768).
  3-Phosphonopyruvate <=> Phosphonoacetaldehyde. 3-Phosphonopyruvate <=> Phosphonoacetaldehyde + CO2 (R04053, EC 4.1.1.82). Catalysed by phosphonopyruvate decarboxylase: ppd (BMAA1769).
  Thiamin monophosphate <=> Thiamine. Thiamin monophosphate + H2O <=> Thiamine + Orthophosphate (R02135, EC 3.1.3.1, 3.1.3.100). Catalysed by alkaline phosphatase: BMA0106; ribosome biogenesis GTPase / thiamine phosphate phosphatase: BMA0394.
  2-trans,6-trans-Farnesal <=> Farnesoic acid. 2-trans,6-trans-Farnesal + NAD+ + H2O <=> Farnesoic acid + NADH + H+ (R08146, EC 1.2.1.3). Catalysed by aldehyde dehydrogenase (NAD+): BMA0735, aldA.
  3-Ureidopropionate <=> beta-Alanine. 3-Ureidopropionate + H2O <=> beta-Alanine + CO2 + Ammonia (R00905, EC 3.5.1.6). Catalysed by beta-ureidopropionase / N-carbamoyl-L-amino-acid hydrolase: amaB-1 (BMA2217).
  (R)-3-Ureidoisobutyrate <=> (R)-3-Amino-2-methylpropanoate. (R)-3-Ureidoisobutyrate + H2O <=> (R)-3-Amino-2-methylpropanoate + CO2 + Ammonia (R04666, EC 3.5.1.6). Catalysed by beta-ureidopropionase / N-carbamoyl-L-amino-acid hydrolase: amaB-1.
  L-Threonine <=> 2-Oxobutanoate. L-Threonine <=> 2-Oxobutanoate + Ammonia (R00996, EC 4.3.1.19). Catalysed by threonine dehydratase: ilvA, tdcB, BMAA1006.
  (Gal)1 (GlcNAc)2 (S)1 <=> (Gal)1 (GlcNAc)1 (S)1. G13074 + H2O <=> G01391 + N-Acetyl-D-glucosamine (R07809, EC 3.2.1.52). Catalysed by hexosaminidase: BMA3173.
  (Gal)1 (GlcNAc)2 (S)2 <=> (Gal)1 (GlcNAc)1 (S)1. G13073 + H2O <=> G01391 + N-Acetyl-D-glucosamine 6-sulfate (R07810, EC 3.2.1.52). Catalysed by hexosaminidase: BMA3173.
